AGORA2 Bacillus cereus VD048: Vitamin B12 metabolism
Organism: Bacillus cereus VD048
12 reactions and 7 genes.

1. Cobinamide adenyltransferase, EC 2.5.1.17
   ATP + Cobinamide + H+ <=> Adenosyl cobinamide + triphosphate(5-)  (cytosol)

2. Adenosyl cobinamide kinase, EC 2.7.1.156
   Adenosyl cobinamide + ATP => Adenosyl cobinamide phosphate + ADP + H+  (cytosol)

3. Adenosyl cobinamide phosphate guanyltransferase, EC 2.7.1.156
   Adenosyl cobinamide phosphate + GTP + H+ => Adenosine-GDP-cobinamide + Diphosphate  (cytosol)

4. Adenosylcobalamin 5-phosphate synthase, EC 3.1.3.73
   Adenosine-GDP-cobinamide + N1-(alpha-D-ribosyl)-5,6-dimethylbenzimidazole => Adenosylcobalamin + GMP + H+  (cytosol)

5. precorrin-5 C1-methyltransferase, EC 2.1.1.-
   S-Adenosyl-L-methionine + cobalt-precorrin 5 + H2O => Acetaldehyde + S-Adenosyl-L-homocysteine + cobalt-precorrin 6 + H+  (cytosol)
   Genes: WP_002011374.1 or IIG_RS17885

6. S adenosyl L methionine precorrin 1 C methyltransferase
   S-Adenosyl-L-methionine + Precorrin 1 <=> S-Adenosyl-L-homocysteine + dihydrosirohydrochlorin  (cytosol)
   Genes: IIG_RS16835

7. S adenosyl L methionine uroporphyrinogen III C methyltransferase
   S-Adenosyl-L-methionine + Uroporphyrinogen III <=> S-Adenosyl-L-homocysteine + H+ + Precorrin 1  (cytosol)
   Genes: IIG_RS16835

8. sirohydrochlorin dehydrogenase (NAD), EC 1.3.1.76, 2.1.1.107
   dihydrosirohydrochlorin + NAD+ => H+ + NADH + sirohydrochlorin  (cytosol)
   Genes: 1053226.3.3473_1.peg or 1053226.3.3475_2.peg

9. sirohydrochlorin ferrochelatase, EC 2.1.1.107, 1.3.1.76, 4.99.1.4
   Fe2+ + sirohydrochlorin => 3 H+ + Siroheme  (cytosol)

10. Oxygen Independent coproporphyrinogen-III oxidase, EC 1.3.99.22
   2 S-Adenosyl-L-methionine + Coproporphyrinogen III => 2 CO2 + 2 5-Deoxyadenosine + 2 L-methionine + Protoporphyrinogen IX  (cytosol)
   Genes: IIG_RS19620

11. cob(I)yrinic acid a,c-diamide adenosyltransferase, EC 2.5.1.17
   ATP + Cob(I)yrinate a,c diamide + H+ => Adenosyl cobyrinate diamide + triphosphate(5-)  (cytosol)
   Genes: 1053226.3.3422_31.peg

12. alpha-ribazole 5-phosphate phosphatase, EC 3.1.3.-
   N1-(5-Phospho-alpha-D-ribosyl)-5,6-dimethylbenzimidazole + H2O => phosphate + N1-(alpha-D-ribosyl)-5,6-dimethylbenzimidazole  (cytosol)